One subsystem of AGORA2 Lactococcus garvieae 8831, a genome-scale metabolic model of Lactococcus garvieae 8831, version 2.01: 5 reactions and 5 genes.
Reactions are grouped by the subsystem they have in other AGORA2 strains.

1. 3-Hydroxykynurenamine Decarboxy-Lyase, EC 1.1.1.59
   3-hydroxy-L-kynurenine + H+ -> 3-Hydroxykynurenamine + CO2  (cytoplasm)
   Genes: WP_019294126.1

2. Acetyl Coenzyme A C-Acetyltransferase, EC 2.3.1.9
   2 Acetyl-CoA <-> Acetoacetyl-CoA + CoA  (cytoplasm)
   Genes: LG8831_RS0104780 or WP_029343395.1 or LG8831_RS0104780

3. 5-(2-Formylethyl)-4,6-dihydroxypicolinate: NADP+ Oxidoreductase
   5-(beta-Formylethyl)-4,6-dihydroxypicolinate + H2O + NADP+ <-> 5-(beta-Carboxyethyl)-4,6-dihydroxypicolinate + 2 H+ + NADPH  (cytoplasm)
   Genes: WP_019294325.1 or LG8831_RS0110265

4. 5-(2-Formylethyl)-4,6-dihydroxypicolinate: NAD+ Oxidoreductase
   5-(beta-Formylethyl)-4,6-dihydroxypicolinate + H2O + NAD+ <-> 5-(beta-Carboxyethyl)-4,6-dihydroxypicolinate + 2 H+ + NADH  (cytoplasm)
   Genes: LG8831_RS0110265 or WP_019294325.1

5. 3-Hydroxyanthranilate carboxylyase
   3-hydroxyanthranilate <-> 2-Aminophenol + CO2  (cytoplasm)
   Genes: WP_019294126.1

Genes: WP_019294126.1, LG8831_RS0104780, WP_029343395.1, WP_019294325.1, LG8831_RS0110265

Subsystem: Tryptophan metabolism